C5-Branched dibasic acid metabolism - Citrobacter amalonaticus FDAARGOS_165
KEGG pathway caf00660
Organism: Citrobacter amalonaticus FDAARGOS_165 (Prokaryotes > Bacteria > Enterobacteria > Citrobacter)
Projected from a reference pathway through KEGG orthologs, so not all of it need apply to this organism.
Only part of this genome's gene assignments is listed here.
Class: Metabolism > Carbohydrate metabolism

Isoleucine biosynthesis, pyruvate => 2-oxobutanoate (module M00535, partly present)
(1) Pyruvate => (R)-2-Methylmalate. Reaction R07399.
(2) (R)-2-Methylmalate <=> 2-Methylmaleate. (R)-2-Methylmalate <=> 2-Methylmaleate + H2O (R03896, EC 4.2.1.35). Catalysed by 3-isopropylmalate/(R)-2-methylmalate dehydratase large subunit: leuC (AL524_12665), leuC (AL524_22090); 3-isopropylmalate/(R)-2-methylmalate dehydratase small subunit: leuD (AL524_12670), leuD (AL524_22095).
(3) 2-Methylmaleate <=> D-erythro-3-Methylmalate. 2-Methylmaleate + H2O <=> D-erythro-3-Methylmalate (R03898, EC 4.2.1.35). Catalysed by 3-isopropylmalate/(R)-2-methylmalate dehydratase large subunit: leuC; 3-isopropylmalate/(R)-2-methylmalate dehydratase small subunit: leuD.
(4) D-erythro-3-Methylmalate <=> 2-Oxobutanoate. 2-Oxobutanoate + CO2 + NADH + H+ <=> D-erythro-3-Methylmalate + NAD+ (R00994, EC 1.1.1.85). Catalysed by 3-isopropylmalate dehydrogenase: leuB (AL524_22085).

Further reactions
- Pyruvate => (S)-2-Acetolactate. (S)-2-Acetolactate + CO2 <=> 2 Pyruvate (R00226, EC 2.2.1.6). Catalysed by acetolactate synthase I/II/III large subunit: AL524_02875, AL524_03295, AL524_22070; acetolactate synthase I/III small subunit: ilvN (AL524_02870), AL524_22065; acetolactate synthase II small subunit: AL524_03300.
- L-threo-3-Methylaspartate <=> L-Glutamate (R00262, EC 5.4.99.1). Catalysed by methylaspartate mutase sigma subunit: AL524_18985; methylaspartate mutase epsilon subunit: AL524_18995.
- Itaconate <=> Itaconyl-CoA. ATP + Itaconate + CoA <=> ADP + Orthophosphate + Itaconyl-CoA (R02404, EC 6.2.1.5). Catalysed by succinyl-CoA synthetase alpha subunit: AL524_19090; succinyl-CoA synthetase beta subunit: AL524_19095.
- L-threo-3-Methylaspartate => Mesaconate. L-threo-3-Methylaspartate <=> Mesaconate + Ammonia (R03696, EC 4.3.1.2). Catalysed by methylaspartate ammonia-lyase: AL524_19000.
